Phosphonate and phosphinate metabolism - Acinetobacter baumannii TCDC-AB0715
KEGG pathway abd00440
Organism: Acinetobacter baumannii TCDC-AB0715 (Prokaryotes > Bacteria > other Gammaproteobacteria > Acinetobacter)
The steps and any description are KEGG's general ones. This genome's genes are matched to them by orthology.
Class: Metabolism > Metabolism of other amino acids

Natural products containing carbon-phosphorous bonds, so-called C-P compounds, are derivatives of phosphonate and phosphinate with substitution of alkyl group for hydrogen of phosphorus-hydrogen bonds. C-P compounds have been found in many organisms, but only protists and bacteria, mostly Actinobacteria, have biosynthetic capacity. A common reaction in the biosynthetic pathway is C-P bond forming reaction from phosphoenolpyruvate (PEP) to phosphonopyruvate (PnPy) catalyzed by PEP phosphomutase. 2-Aminoethylphosphonate (AEP) is the most abundant C-P compound in the natural world. AEP derivatives include phosphonoprotein, phosphonoglycan, and phosphonolipid. Other known C-P compounds are bioactive substances used in medicine (antibiotics) and agriculture (herbicide) such as fosfomycin, FR-33289, rhizocticin, and bialaphos.

Reactions:
- Phosphonoacetaldehyde => Acetaldehyde. Phosphonoacetaldehyde + H2O <=> Acetaldehyde + Orthophosphate (R00747, EC 3.11.1.1). Catalysed by phosphonoacetaldehyde hydrolase: ABTW07_1548.
- 2-Aminoethylphosphonate => Phosphonoacetaldehyde. 2-Aminoethylphosphonate + Pyruvate <=> Phosphonoacetaldehyde + L-Alanine (R04152, EC 2.6.1.37). Catalysed by 2-aminoethylphosphonate-pyruvate transaminase: ABTW07_1547.

Compounds on the reference map, across all species:
Pyruvate; Acetate; Glycine; Formate; Phosphoenolpyruvate; Acetaldehyde; D-Ribose 5-phosphate; D-Ribose 1,5-bisphosphate; Methane; 3-Phosphonopyruvate; Phosphonoacetaldehyde; 2-Aminoethylphosphonate; L-Phosphinothricin; 2-Amino-3-phosphonopropanoate; CMP-2-aminoethylphosphonate; CMP-N-trimethyl-2-aminoethylphosphonate; Diacylglyceryl-2-aminoethylphosphonate; Diacylglyceryl-N-trimethyl-2-aminoethylphosphonate; Lipophosphonoglycan; (2-Amino-1-hydroxyethyl)phosphonate; N-Monomethyl-2-aminoethylphosphonate; N-Dimethyl-2-aminoethylphosphonate; Ceramide 2-aminoethylphosphonate; Phosphonoacetate; Ciliatocholate; 1-Carboxyvinyl carboxyphosphonate; 3-(Hydrohydroxyphosphoryl)pyruvate; 2-Hydroxyethylphosphonate; Hydroxymethylphosphonate; Phosphonoformate; Bialaphos; N-Trimethyl-2-aminoethylphosphonate; Rhizocticin B; 2-Oxo-4-phosphonobutanoate; FR 900098; Formylphosphonate; Rhizocticin A; Phosphonoformyl-CMP; 2-Phosphinomethylmalate; Deamino-alpha-keto-demethylphosphinothricin; N-Acetyldemethylphosphinothricin; N-Acetyldemethylphosphinothricin tripeptide; N-Acetylbialaphos; N-Acetylphosphinothricin; Rhizocticin C; Rhizocticin D; Demethylphosphinothricin; Methylphosphonate; alpha-D-Ribose 1-methylphosphonate 5-triphosphate; alpha-D-Ribose 1-methylphosphonate 5-phosphate; alpha-D-Ribose 1,2-cyclic phosphate 5-phosphate; D-Ribose 2,5-bisphosphate; 3-Phosphinomethylmalate; 2-Acetamidoethylphosphonate; N-Ethylacetamide; (R)-2-(Phosphonomethyl)malate

Related pathways:
- Glycolysis / Gluconeogenesis; Pentose phosphate pathway; Glycine, serine and threonine metabolism
